A KEGG organism pathway
Organism: Prochlorococcus marinus AS9601 (Prokaryotes > Bacteria > Cyanobacteriota > Prochlorococcus)
The steps and any description are KEGG's general ones. This genome's genes are matched to them by orthology.

Reaction sequence 1:
Step 1: D-Fructose 6-phosphate => D-Glucosamine 6-phosphate. L-Glutamine + D-Fructose 6-phosphate <=> L-Glutamate + D-Glucosamine 6-phosphate (R00768, EC 2.6.1.16). Catalysed by glutamine---fructose-6-phosphate transaminase (isomerizing): glmS (A9601_18161).
Step 2: D-Glucosamine 6-phosphate <=> alpha-D-Glucosamine 1-phosphate. alpha-D-Glucosamine 1-phosphate <=> D-Glucosamine 6-phosphate (R02060, EC 5.4.2.10). Catalysed by phosphoglucosamine mutase: A9601_02631.
Step 3: alpha-D-Glucosamine 1-phosphate => N-Acetyl-alpha-D-glucosamine 1-phosphate. Acetyl-CoA + alpha-D-Glucosamine 1-phosphate <=> CoA + N-Acetyl-alpha-D-glucosamine 1-phosphate (R05332, EC 2.3.1.157). Catalysed by bifunctional UDP-N-acetylglucosamine pyrophosphorylase / glucosamine-1-phosphate N-acetyltransferase: glmU (A9601_06671).
Step 4: N-Acetyl-alpha-D-glucosamine 1-phosphate => UDP-N-acetyl-alpha-D-glucosamine. UTP + N-Acetyl-alpha-D-glucosamine 1-phosphate <=> Diphosphate + UDP-N-acetyl-alpha-D-glucosamine (R00416, EC 2.7.7.23). Catalysed by bifunctional UDP-N-acetylglucosamine pyrophosphorylase / glucosamine-1-phosphate N-acetyltransferase: glmU.
Step 5: UDP-N-acetyl-alpha-D-glucosamine => UDP-N-acetyl-3-(1-carboxyvinyl)-D-glucosamine. Phosphoenolpyruvate + UDP-N-acetyl-alpha-D-glucosamine <=> UDP-N-acetyl-3-(1-carboxyvinyl)-D-glucosamine + Orthophosphate (R00660, EC 2.5.1.7). Catalysed by UDP-N-acetylglucosamine 1-carboxyvinyltransferase: murA (A9601_14991).
Step 6: UDP-N-acetyl-3-(1-carboxyvinyl)-D-glucosamine => UDP-N-acetylmuramate. UDP-N-acetylmuramate + NAD+ <=> UDP-N-acetyl-3-(1-carboxyvinyl)-D-glucosamine + NADH + H+ (R03191, EC 1.3.1.98). Catalysed by UDP-N-acetylmuramate dehydrogenase: murB (A9601_00201). Alternatively: UDP-N-acetylmuramate + NADP+ <=> UDP-N-acetyl-3-(1-carboxyvinyl)-D-glucosamine + NADPH + H+ (R03192, EC 1.3.1.98). Catalysed by UDP-N-acetylmuramate dehydrogenase: murB.

Reaction sequence 2 (genes listed for only part of it):
Step 1: alpha-D-Glucose => alpha-D-Glucose 6-phosphate. ATP + alpha-D-Glucose <=> ADP + alpha-D-Glucose 6-phosphate (R01786, EC 2.7.1.2). Catalysed by glucokinase: glk (A9601_06521).
Step 2: alpha-D-Glucose 6-phosphate <=> D-Glucose 1-phosphate. D-Glucose 1-phosphate <=> alpha-D-Glucose 6-phosphate (R00959, EC 5.4.2.2). Catalysed by phosphoglucomutase: pgm (A9601_00891).
Step 3: D-Glucose 1-phosphate <=> UDP-glucose. Reaction R00289. No gene is listed for this step.

Reaction sequence 3:
Step 1: UDP-glucose => UDP-glucuronate. UDP-glucose + H2O + 2 NAD+ <=> UDP-glucuronate + 2 NADH + 2 H+ (R00286, EC 1.1.1.22). Catalysed by UDPglucose 6-dehydrogenase: ugd (A9601_13901).
Step 2: UDP-glucuronate <=> UDP-D-galacturonate (R01385, EC 5.1.3.6). Catalysed by UDP-glucuronate 4-epimerase: A9601_13971.

Reaction sequence 4:
Step 1: UDP-glucose <=> UDP-alpha-D-galactose (R00291, EC 5.1.3.2). Catalysed by UDP-glucose 4-epimerase: galE (A9601_14271), A9601_14221.
Step 2: UDP-alpha-D-galactose <=> UDP-alpha-D-galactofuranose (R00505, EC 5.4.99.9). Catalysed by UDP-galactopyranose mutase: glf (A9601_14591).

Further reactions:
- D-Mannose 1-phosphate <=> GDP-mannose. GTP + D-Mannose 1-phosphate <=> Diphosphate + GDP-mannose (R00885, EC 2.7.7.13). Catalysed by mannose-1-phosphate guanylyltransferase: A9601_01691, A9601_14401; mannose-1-phosphate guanylyltransferase: manC (A9601_13981).
- alpha-D-Glucose 6-phosphate <=> beta-D-Fructose 6-phosphate (R02740, EC 5.3.1.9). Catalysed by glucose-6-phosphate isomerase: pgi (A9601_09711).
- alpha-D-Glucose 6-phosphate <=> D-Fructose 6-phosphate (R13199, EC 5.3.1.9). Catalysed by glucose-6-phosphate isomerase: pgi.
- D-Glucose 1-phosphate <=> ADP-glucose. ATP + D-Glucose 1-phosphate <=> Diphosphate + ADP-glucose (R00948, EC 2.7.7.27). Catalysed by glucose-1-phosphate adenylyltransferase: glgC (A9601_08311).
- D-Glucose 1-phosphate <=> CDP-glucose. CTP + D-Glucose 1-phosphate <=> Diphosphate + CDP-glucose (R00956, EC 2.7.7.33). Catalysed by glucose-1-phosphate cytidylyltransferase: A9601_14071.
- UDP-glucose => UDP-6-sulfoquinovose. UDP-glucose + Sulfite <=> UDP-6-sulfoquinovose + H2O (R05775, EC 3.13.1.1). Catalysed by UDP-sulfoquinovose synthase: sqdB (A9601_18741).
- UDP-L-arabinose <=> UDP-L-arabinofuranose (R09009, EC 5.4.99.9). Catalysed by UDP-galactopyranose mutase: glf.
- GDP-L-fucose <=> GDP-4-dehydro-6-deoxy-D-mannose. GDP-L-fucose + NADP+ <=> GDP-4-dehydro-6-deoxy-D-mannose + NADPH + H+ (R05692, EC 1.1.1.271). Catalysed by GDP-L-fucose synthase: A9601_14001.
- D-Fructose => D-Fructose 6-phosphate. ATP + D-Fructose <=> ADP + D-Fructose 6-phosphate (R00760, EC 2.7.1.4). Catalysed by fructokinase: A9601_18371.

Other genes on the map:
- A9601_14101: Hypothetical protein [K13020; EC 1.1.1.335]
- A9601_13421: CMP-N-acetylneuraminic acid synthetase [K18431; EC 2.7.7.82]
- gmd (A9601_13991): GDPmannose 4,6-dehydratase [K01711; EC 4.2.1.47]

The pathway described above: Amino sugar and nucleotide sugar metabolism - Prochlorococcus marinus AS9601
KEGG pathway pmb00520
Class: Metabolism > Glycan biosynthesis and metabolism

Modules complete in this genome:
- UDP-Glc biosynthesis, Glc => UDP-Glc (M00549)
- UDP-GlcNAc biosynthesis, prokaryotes, Fru-6P => UDP-GlcNAc (M00909)
- UDP-MurNAc biosynthesis, Fru-6P => UDP-MurNAc (M00995)
- UDP-GlcA/GalA biosynthesis, UDP-Glc => UDP-GlcA => UDP-GalA (M00999)
- UDP-Galf biosynthesis, UDP-Glc => UDP-Galf (M01004)
